Pathway: Nitrogen metabolism - Hydrogenobaculum sp. SN
KEGG pathway hys00910
Organism: Hydrogenobaculum sp. SN (Prokaryotes > Bacteria > Aquificota > Hydrogenobaculum)
Genes are placed on KEGG's reference pathway by orthology. The organism may not use every step.
Class: Metabolism > Energy metabolism

Reactions
  Ammonia => L-Glutamine. ATP + L-Glutamate + Ammonia <=> ADP + Orthophosphate + L-Glutamine (R00253, EC 6.3.1.2). Catalysed by glutamine synthetase: HydSN_0142.
  L-Glutamate <=> Ammonia. L-Glutamate + NADP+ + H2O <=> 2-Oxoglutarate + Ammonia + NADPH + H+ (R00248, EC 1.4.1.13). Catalysed by glutamate synthase (NADPH) large chain: HydSN_1235; glutamate synthase (NADPH) small chain: HydSN_1091.
  L-Glutamine => L-Glutamate. 2 L-Glutamate + NADP+ <=> L-Glutamine + 2-Oxoglutarate + NADPH + H+ (R00114, EC 1.4.1.13). Catalysed by glutamate synthase (NADPH) large chain: HydSN_1235; glutamate synthase (NADPH) small chain: HydSN_1091.
  2-Nitropropane => Nitrite. Ethylnitronate + Oxygen + Reduced FMN <=> Acetaldehyde + Nitrite + FMN + H2O (R00025, EC 1.13.12.16). Catalysed by nitronate monooxygenase: HydSN_0095.
